34105.52 (emmamglass/PATHGENN): Peptidoglycan biosynthesis
Organism: Streptobacillus moniliformis
6 reactions and 5 genes.
The model file names no subsystems; reactions are grouped by the subsystem or pathway that their identifiers have in BiGG, VMH, KEGG or MetaCyc, so a group may be only a fragment of its pathway.
Identifiers like smf:Smon_0025 are KEGG genes, often of other species, which seem to stand in for this genome's matching genes.

1. Udp-N-Acetylmuramoyl-L-Alanyl-D-Glutamyl-L-Lysine:Alanyl-D-Alanine Ligase (Adp-Forming) (rxn03140_c), EC 6.3.2.10
   UDP-N-acetylmuramoyl-L-alanyl-D-glutamyl-L-lysine + ATP + Ala-Ala <-> UDP-N-acetylmuramoyl-L-alanyl-D-glutamyl-L-lysyl-D-alanyl-D-alanine + ADP + Phosphate + H+  (cytosol)
   Genes: smf:Smon_0025 or thu:AC731_011185

2. Undecaprenyl-diphosphate phosphohydrolase (rxn03901_c), EC 3.6.1.27
   Bactoprenyl diphosphate + H2O -> Phosphate + 2 H+ + Undecaprenylphosphate  (cytosol)
   Genes: smf:Smon_1407

3. Udpmurac(Oyl-L-Ala-D-Gamma-Glu-L-Lys-D-Ala-D-Ala):Undecaprenyl-Phosphate Phospho-N-Acetylmuramoyl-Pentapeptide-Transferase (rxn03903_c), EC 2.7.8.13
   Undecaprenylphosphate + UDPMurAc(oyl-L-Ala-D-gamma-Glu-L-Lys-D-Ala-D-Ala) <-> MurAc(oyl-L-Ala-D-gamma-Glu-L-Lys-D-Ala-D-Ala)-diphospho- undecaprenol + UMP  (cytosol)
   Genes: smf:Smon_0026

4. Udp-N-Acetylmuramoyl-L-Alanyl-Gamma-D-Glutamyl-Meso-2,6-Diaminopimeloyl-D-Alanyl-D-Alanine:Undecaprenyl-Phosphate Phospho-N-Acetylmuramoyl-Pentapeptide-Transferase (rxn03904_c), EC 2.7.8.13
   Undecaprenylphosphate + UDP-N-acetylmuramoyl-L-alanyl-D-glutamyl-6-carboxy-L-lysyl-D-alanyl- D-alanine <-> Undecaprenyl-diphospho-N-acetylmuramoyl-L-alanyl-D-glutamyl-meso-2-6-diaminopimeloyl-D-alanyl-D-alanine + UMP  (cytosol)
   Genes: smf:Smon_0026

5. Udp-N-Acetyl-D-Glucosamine:Undecaprenyl-Diphospho-N-Acetylmuramoyl-L-Alanyl-Gamma-D-Glutamyl-Meso-2,6-Diaminopimeloyl-D-Alanyl-D-Alanine 4-Beta-N-Acetylglucosaminlytransferase (rxn03408_c), EC 2.4.1.227
   Undecaprenyl-diphospho-N-acetylmuramoyl-L-alanyl-D-glutamyl-meso-2-6-diaminopimeloyl-D-alanyl-D-alanine + UDP-N-acetylglucosamine <-> Undecaprenyl-diphospho-N-acetylmuramoyl--N-acetylglucosamine-L-ala-D-glu-meso-2-6-diaminopimeloyl-D-ala-D-ala + UDP  (cytosol)
   Genes: smf:Smon_0029

6. Udp-N-Acetyl-D-Glucosamine:N-Acetyl-Alpha-D-Muramyl(Oyl-L-Ala-Gamma-D-Glu-L-Lys-D-Ala-D-Ala)-Diphosphoundecaprenol 4-Beta-N-Acetylglucosaminlytransferase (rxn03933_c), EC 2.4.1.227
   UDP-N-acetylglucosamine + MurAc(oyl-L-Ala-D-gamma-Glu-L-Lys-D-Ala-D-Ala)-diphospho- undecaprenol <-> Undecaprenyl-diphospho-N-acetylmuramoyl-(N-acetylglucosamine)-L-alanyl-gamma-D-glutamyl-L-lysyl-D-alanyl-D-alanine + UDP  (cytosol)
   Genes: smf:Smon_0029

Genes: smf:Smon_0025, thu:AC731_011185, smf:Smon_0026, smf:Smon_1407, smf:Smon_0029